One subsystem of Lactobacillus plantarum WCFS1 (Tjmoutinho/Lactobacillus), a genome-scale metabolic model of Lactiplantibacillus plantarum WCFS1: 5 reactions and 5 genes.
The model file names no subsystems; reactions are grouped by the subsystem or pathway that their identifiers have in BiGG, VMH, KEGG or MetaCyc, so a group may be only a fragment of its pathway.

1. sn-Glycero-3-phosphocholine glycerophosphohydrolase, EC 3.1.4.2, 3.1.4.46
   H2O + Glycerophosphocholine => H+ + Glycerol-3-phosphate + Choline  (cytosol)
   Genes: 220668_._9_._peg_._1120 or 220668_._9_._peg_._1329 or 220668_._9_._peg_._2169

2. sn-Glycerol-3-phosphate:oxygen 2-oxidoreductase, EC 1.1.3.21
   O2 + Glycerol-3-phosphate => H2O2 + Glycerone-phosphate  (cytosol)
   Genes: 220668_._9_._peg_._315

3. sn-Glycerol-3-phosphate:NADP+ 2-oxidoreductase, EC 1.1.1.94
   NADP + Glycerol-3-phosphate <=> NADPH + H+ + Glycerone-phosphate  (cytosol)
   Genes: 220668_._9_._peg_._637 or 220668_._9_._peg_._637

4. sn-Glycerol-3-phosphate:NAD+ 2-oxidoreductase, EC 1.1.1.8, 1.1.1.94
   NAD + Glycerol-3-phosphate <=> NADH + H+ + Glycerone-phosphate  (cytosol)
   Genes: 220668_._9_._peg_._637 or 220668_._9_._peg_._637

5. sn-Glycero-3-phosphoethanolamine glycerophosphohydrolase, EC 3.1.4.2, 3.1.4.46
   H2O + Glycerophosphoethanolamine <=> H+ + Glycerol-3-phosphate + Aminoethanol  (cytosol)
   Genes: 220668_._9_._peg_._1120 or 220668_._9_._peg_._1329 or 220668_._9_._peg_._2169

Genes: 220668_._9_._peg_._315, 220668_._9_._peg_._637, 220668_._9_._peg_._1120, 220668_._9_._peg_._1329, 220668_._9_._peg_._2169

Subsystem: Glycerophospholipid metabolism